Mergem of  translated to metanetx (mergem v1.1.0) (natJimenez/eukaryo_methods): phosphatidylethanolamine biosynthesis II
Organism: an organism or community that the file does not name
3 reactions and 10 genes.

- ethanolamine + ATP -> H+ + O-phosphoethanolamine + ADP in the cytosol. ethanolamine kinase, encoded by gp_EGW__ONE____THREE____SEVEN____EIGHT____ZERO______FOUR____SIX______ONE__ or gp_EGW__ONE____THREE____SEVEN____SEVEN____NINE______FOUR____SIX______ONE__ or gp_EGW__ONE____FOUR____ZERO____FOUR____TWO______FOUR____SIX______ONE__ or gp_EGW__ONE____TWO____THREE____SIX____ZERO______FOUR____SIX______ONE__ or gp_EGW__ZERO____TWO____TWO____FOUR____ZERO______FOUR____SIX______ONE__ or gp_EGV__NINE____SEVEN____EIGHT____SEVEN____ZERO______FOUR____SIX______ONE__.
- H+ + O-phosphoethanolamine + CTP -> CDP-ethanolamine + diphosphate in the cytosol. ethanolamine-phosphate cytidylyltransferase, encoded by gp_EGW__ZERO____SIX____TWO____SIX____FOUR______FOUR____SIX______ONE__.
- a 1,2-diacyl-sn-glycerol + CDP-ethanolamine -> an L-1-phosphatidylethanolamine + CMP + H+ in the cytosol. 1,2-diacyl-sn-glycerol ethanolaminephosphotransferase, encoded by gp_EGV__NINE____THREE____THREE____ONE____THREE______FOUR____SIX______ONE__ or gp_EGW__ZERO____THREE____FIVE____THREE____SIX______FOUR____SIX______ONE__ or gp_EGV__NINE____FIVE____EIGHT____FOUR____SIX______FOUR____SIX______ONE__.